The Consensus Genome-Scale Metabolic Model of Yeast (rpazuki/Organisms-Of-Interest): Fatty acid metabolism
Organism: an organism or community that the file does not name
102 reactions and 18 genes.

1. acetyl-CoA C-acyltransferase (palmitoyl-CoA), EC 2.3.1.16
   3-oxooctadecanoyl-CoA + CoA -> acetyl-CoA + palmitoyl-CoA  (peroxisome)
   Genes: YIL160C

2. acyl-CoA oxidase (hexadecanoyl-CoA), EC 1.3.3.6
   oxygen + palmitoyl-CoA -> hexadec-2-enoyl-CoA + hydrogen peroxide  (peroxisome)
   Genes: YGL205W

3. fatty-acid--CoA ligase (hexadecanoate), EC 6.2.1.3
   ATP + CoA + palmitate <-> AMP + diphosphate + palmitoyl-CoA  (peroxisome)
   Genes: YER015W

4. acetyl-CoA C-acyltransferase (tetracosanoyl-CoA), EC 2.3.1.16
   3-oxohexacosanoyl-CoA + CoA -> acetyl-CoA + tetracosanoyl-CoA  (peroxisome)
   Genes: YIL160C

5. acyl-CoA oxidase (tetracosanoyl-CoA), EC 1.3.3.6
   oxygen + tetracosanoyl-CoA -> hydrogen peroxide + trans-tetracos-2-enoyl-CoA  (peroxisome)
   Genes: YGL205W
   Evidence: PMID 12697341

6. acetyl-CoA C-acyltransferase (myristoyl-CoA), EC 2.3.1.16
   3-oxopalmitoyl-CoA + CoA -> acetyl-CoA + myristoyl-CoA  (peroxisome)
   Genes: YIL160C

7. acyl-CoA oxidase (tetradecanoyl-CoA), EC 1.3.3.6
   myristoyl-CoA + oxygen -> hydrogen peroxide + trans-tetradec-2-enoyl-CoA  (peroxisome)
   Genes: YGL205W

8. fatty-acid--CoA ligase (tetradecanoate), EC 6.2.1.3
   ATP + CoA + myristate <-> AMP + diphosphate + myristoyl-CoA  (peroxisome)
   Genes: YER015W

9. acetyl-CoA C-acetyltransferase, EC 2.3.1.9
   2 acetyl-CoA <-> acetoacetyl-CoA + CoA  (cytoplasm)
   Genes: YPL028W

10. acetyl-CoA C-acetyltransferase, EC 2.3.1.9
   2 acetyl-CoA <-> acetoacetyl-CoA + CoA  (mitochondrion)
   Genes: YPL028W

11. acetyl-CoA C-acyltransferase (lauroyl-CoA), EC 2.3.1.16
   3-oxotetradecanoyl-CoA + CoA -> acetyl-CoA + lauroyl-CoA  (peroxisome)
   Genes: YIL160C

12. acyl-CoA oxidase (dodecanoyl-CoA), EC 1.3.3.6
   lauroyl-CoA + oxygen -> hydrogen peroxide + trans-dodec-2-enoyl-CoA  (peroxisome)
   Genes: YGL205W

13. fatty-acid--CoA ligase (dodecanoate), EC 6.2.1.3
   ATP + CoA + laurate <-> AMP + diphosphate + lauroyl-CoA  (peroxisome)
   Genes: YER015W

14. acetyl-CoA C-acyltransferase (octanoyl-CoA), EC 2.3.1.16
   3-oxodecanoyl-CoA + CoA -> acetyl-CoA + octanoyl-CoA  (peroxisome)
   Genes: YIL160C

15. fatty-acid--CoA ligase (octanoate), EC 6.2.1.3
   ATP + CoA + octanoate <-> AMP + diphosphate + octanoyl-CoA  (peroxisome)
   Genes: YER015W

16. acyl-CoA oxidase (octanoyl-CoA), EC 1.3.3.6
   octanoyl-CoA + oxygen -> hydrogen peroxide + trans-oct-2-enoyl-CoA  (peroxisome)
   Genes: YGL205W
   Evidence: PMID 12697341

17. acetyl-CoA C-acyltransferase (decanoyl-CoA), EC 2.3.1.16
   3-oxolauroyl-CoA + CoA -> acetyl-CoA + decanoyl-CoA  (peroxisome)
   Genes: YIL160C

18. acyl-CoA oxidase (decanoyl-CoA), EC 1.3.3.6
   decanoyl-CoA + oxygen -> hydrogen peroxide + trans-dec-2-enoyl-CoA  (peroxisome)
   Genes: YGL205W

19. fatty-acid--CoA ligase (decanoate), EC 6.2.1.3
   ATP + CoA + decanoate <-> AMP + decanoyl-CoA + diphosphate  (peroxisome)
   Genes: YER015W

20. acetyl-Coa carboxylase, EC 6.3.4.14, 6.4.1.2
   acetyl-CoA + ATP + bicarbonate -> ADP + H+ + malonyl-CoA + phosphate  (mitochondrion)
   Genes: YNR016C
   Evidence: PMID 14761959

21. acetyl-CoA carboxylase, reaction, EC 6.3.4.14
   acetyl-CoA + ATP + bicarbonate -> ADP + H+ + malonyl-CoA + phosphate  (cytoplasm)
   Genes: YDL141W and YNR016C

22. fatty-acyl-CoA synthase (n-C16:0CoA), EC 2.3.1.86
   acetyl-CoA + 21 H+ + 7 malonyl-CoA + 14 NADPH -> 7 CO2 + 7 CoA + 7 H2O + 14 NADP(+) + palmitoyl-CoA  (cytoplasm)
   Genes: (YKL182W and YPL231W) or (YKL182W and YPL231W) or (YKL182W and YPL231W) or (YKL182W and YPL231W)
   Evidence: PMID 22345606

23. fatty-acyl-CoA synthase (n-C18:0CoA), EC 2.3.1.86
   acetyl-CoA + 24 H+ + 8 malonyl-CoA + 16 NADPH -> 8 CO2 + 8 CoA + 8 H2O + 16 NADP(+) + stearoyl-CoA  (cytoplasm)
   Genes: (YKL182W and YPL231W) or (YKL182W and YPL231W) or (YKL182W and YPL231W) or (YKL182W and YPL231W)
   Evidence: PMID 22345606

24. acyl-CoA oxidase (hexacosanoyl-CoA), EC 1.3.3.6
   hexacosanoyl-CoA + oxygen -> hydrogen peroxide + trans-hexacos-2-enoyl-CoA  (peroxisome)
   Genes: YGL205W

25. B-ketoacyl-ACP synthase (acetoacetyl-ACP), EC 2.3.1.41
   acetyl-ACP + carboxyacetyl-ACP + H+ -> CO2 + ACP1 + acetoacetyl-ACP  (mitochondrion)
   Genes: YER061C and YKL192C
   Evidence: PMID 8412701

26. 3-oxoacyl-ACP reductase (3-hydroxybutanoyl-ACP), EC 1.1.1.100
   H+ + NADPH + acetoacetyl-ACP -> NADP(+) + 3-hydroxybutanoyl-ACP  (mitochondrion)
   Genes: YKL055C
   Evidence: PMID 9388293

27. enoyl-ACP reductase (butanoyl-ACP), EC 1.3.1.104
   H+ + NADPH + trans-but-2-enoyl-ACP -> NADP(+) + butanoyl-ACP  (mitochondrion)
   Genes: YBR026C
   Evidence: PMID 11509667

28. B-ketoacyl-ACP synthase (3-oxo-hexanoyl-ACP), EC 2.3.1.41
   carboxyacetyl-ACP + H+ + butanoyl-ACP -> CO2 + ACP1 + 3-oxo-hexanoyl-ACP  (mitochondrion)
   Genes: YER061C and YKL192C
   Evidence: PMID 8412701

29. 3-oxoacyl-ACP reductase (3-hydroxyhexanoyl-ACP), EC 1.1.1.100
   H+ + NADPH + 3-oxo-hexanoyl-ACP -> NADP(+) + 3-hydroxyhexanoyl-ACP  (mitochondrion)
   Genes: YKL055C
   Evidence: PMID 9388293

30. enoyl-ACP reductase (hexanoyl-ACP), EC 1.3.1.104
   H+ + NADPH + trans-hex-2-enoyl-ACP -> NADP(+) + hexanoyl-ACP  (mitochondrion)
   Genes: YBR026C
   Evidence: PMID 11509667

31. B-ketoacyl-ACP synthase (3-oxo-octanoyl-ACP), EC 2.3.1.41
   carboxyacetyl-ACP + H+ + hexanoyl-ACP -> CO2 + ACP1 + 3-oxo-octanoyl-ACP  (mitochondrion)
   Genes: YER061C and YKL192C
   Evidence: PMID 8412701

32. 3-oxoacyl-ACP reductase (3-hydroxyoctanoyl-ACP), EC 1.1.1.100
   H+ + NADPH + 3-oxo-octanoyl-ACP -> NADP(+) + 3-hydroxyoctanoyl-ACP  (mitochondrion)
   Genes: YKL055C
   Evidence: PMID 9388293

33. enoyl-ACP reductase (octanoyl-ACP), EC 1.3.1.104
   H+ + NADPH + trans-oct-2-enoyl-ACP -> NADP(+) + octanoyl-ACP  (mitochondrion)
   Genes: YBR026C
   Evidence: PMID 11509667

34. B-ketoacyl-CoA reductase ((S)-3-hydroxytetradecanoyl-CoA), EC 1.1.1.330
   H+ + 3-oxotetradecanoyl-CoA + NADPH -> NADP(+) + (S)-3-hydroxytetradecanoyl-CoA  (endoplasmic reticulum membrane)
   Genes: YBR159W
   Evidence: PMID 22345606

35. B-hydroxyacyl-CoA dehydratase (trans-tetradec-2-enoyl-CoA), EC 4.2.1.134
   (S)-3-hydroxytetradecanoyl-CoA <-> H2O + trans-tetradec-2-enoyl-CoA  (endoplasmic reticulum membrane)
   Genes: YJL097W
   Evidence: PMID 22345606

36. trans-2-enoyl-CoA reductase (n-C14:0CoA), EC 1.3.1.93
   H+ + NADPH + trans-tetradec-2-enoyl-CoA -> myristoyl-CoA + NADP(+)  (endoplasmic reticulum membrane)
   Genes: YDL015C
   Evidence: PMID 22345606

37. fatty-acid--CoA ligase (tetradecanoate), ER membrane, EC 6.2.1.3
   CoA + ATP + myristate <-> myristoyl-CoA + AMP + diphosphate  (endoplasmic reticulum membrane)
   Genes: YOR317W or YOR317W
   Evidence: PMID 22345606

38. B-ketoacyl-CoA reductase ((S)-3-hydroxypalmitoyl-CoA), EC 1.1.1.330
   H+ + 3-oxopalmitoyl-CoA + NADPH -> NADP(+) + (S)-3-hydroxypalmitoyl-CoA  (endoplasmic reticulum membrane)
   Genes: YBR159W
   Evidence: PMID 22345606

39. B-hydroxyacyl-CoA dehydratase (trans-hexadec-2-enoyl-CoA), EC 4.2.1.134
   (S)-3-hydroxypalmitoyl-CoA <-> H2O + trans-hexadec-2-enoyl-CoA  (endoplasmic reticulum membrane)
   Genes: YJL097W
   Evidence: PMID 22345606

40. trans-2-enoyl-CoA reductase (n-C16:0CoA), EC 1.3.1.93
   H+ + NADPH + trans-hexadec-2-enoyl-CoA -> palmitoyl-CoA + NADP(+)  (endoplasmic reticulum membrane)
   Genes: YDL015C
   Evidence: PMID 22345606

41. palmitoyl-CoA desaturase (n-C16:0CoA -> n-C16:1CoA), ER membrane, EC 1.14.19.1
   H+ + palmitoyl-CoA + oxygen + NADH -> 2 H2O + palmitoleoyl-CoA(4-) + NAD  (endoplasmic reticulum membrane)
   Genes: YGL055W
   Evidence: PMID 22345606

42. fatty-acid--CoA ligase (hexadecenoate), ER membrane, EC 6.2.1.3
   CoA + ATP + palmitoleate <-> palmitoleoyl-CoA(4-) + AMP + diphosphate  (endoplasmic reticulum membrane)
   Genes: YOR317W or YOR317W
   Evidence: PMID 22345606

43. fatty-acid--CoA ligase (hexadecanoate), ER membrane, EC 6.2.1.3
   CoA + ATP + palmitate <-> palmitoyl-CoA + AMP + diphosphate  (endoplasmic reticulum membrane)
   Genes: YOR317W or YOR317W
   Evidence: PMID 22345606

44. B-ketoacyl-CoA reductase (3-hydroxyoctadecanoyl-CoA), EC 1.1.1.330
   H+ + 3-oxooctadecanoyl-CoA + NADPH -> NADP(+) + 3-hydroxyoctadecanoyl-CoA  (endoplasmic reticulum membrane)
   Genes: YBR159W
   Evidence: PMID 22345606

45. B-hydroxyacyl-CoA dehydratase (trans-octadec-2-enoyl-CoA), EC 4.2.1.134
   3-hydroxyoctadecanoyl-CoA <-> H2O + trans-octadec-2-enoyl-CoA  (endoplasmic reticulum membrane)
   Genes: YJL097W
   Evidence: PMID 22345606

46. trans-2-enoyl-CoA reductase (n-C18:0CoA), EC 1.3.1.93
   H+ + NADPH + trans-octadec-2-enoyl-CoA -> stearoyl-CoA + NADP(+)  (endoplasmic reticulum membrane)
   Genes: YDL015C
   Evidence: PMID 22345606

47. elongase II or III (3-oxoicosanoyl-CoA), EC 2.3.1.199
   malonyl-CoA + H+ + stearoyl-CoA -> CO2 + CoA + 3-oxoicosanoyl-CoA  (endoplasmic reticulum membrane)
   Genes: YLR372W
   Evidence: PMID 22345606

48. B-ketoacyl-CoA reductase (3-hydroxyicosanoyl-CoA), EC 1.1.1.330
   H+ + 3-oxoicosanoyl-CoA + NADPH -> NADP(+) + 3-hydroxyicosanoyl-CoA  (endoplasmic reticulum membrane)
   Genes: YBR159W
   Evidence: PMID 22345606

49. B-hydroxyacyl-CoA dehydratase (trans-icos-2-enoyl-CoA), EC 4.2.1.134
   3-hydroxyicosanoyl-CoA <-> H2O + trans-icos-2-enoyl-CoA  (endoplasmic reticulum membrane)
   Genes: YJL097W
   Evidence: PMID 22345606

50. trans-2-enoyl-CoA reductase (n-C20:0CoA), EC 1.3.1.93
   H+ + NADPH + trans-icos-2-enoyl-CoA -> icosanoyl-CoA + NADP(+)  (endoplasmic reticulum membrane)
   Genes: YDL015C
   Evidence: PMID 22345606

51. elongase II or III (3-oxodocosanoyl-CoA), EC 2.3.1.199
   malonyl-CoA + H+ + icosanoyl-CoA -> CO2 + CoA + 3-oxodocosanoyl-CoA  (endoplasmic reticulum membrane)
   Genes: YLR372W
   Evidence: PMID 22345606

52. B-ketoacyl-CoA reductase (3-hydroxydocosanoyl-CoA), EC 1.1.1.330
   H+ + 3-oxodocosanoyl-CoA + NADPH -> NADP(+) + 3-hydroxydocosanoyl-CoA  (endoplasmic reticulum membrane)
   Genes: YBR159W
   Evidence: PMID 22345606

53. B-hydroxyacyl-CoA dehydratase (trans-docos-2-enoyl-CoA), EC 4.2.1.134
   3-hydroxydocosanoyl-CoA <-> H2O + trans-docos-2-enoyl-CoA  (endoplasmic reticulum membrane)
   Genes: YJL097W
   Evidence: PMID 22345606

54. trans-2-enoyl-CoA reductase (n-C22:0CoA), EC 1.3.1.93
   H+ + NADPH + trans-docos-2-enoyl-CoA -> docosanoyl-CoA + NADP(+)  (endoplasmic reticulum membrane)
   Genes: YDL015C
   Evidence: PMID 22345606

55. elongase II or III (3-oxotetracosanoyl-CoA), EC 2.3.1.199
   malonyl-CoA + H+ + docosanoyl-CoA -> CO2 + CoA + 3-oxotetracosanoyl-CoA  (endoplasmic reticulum membrane)
   Genes: YLR372W
   Evidence: PMID 22345606

56. B-ketoacyl-CoA reductase (3-hydroxytetracosanoyl-CoA), EC 1.1.1.330
   H+ + 3-oxotetracosanoyl-CoA + NADPH -> NADP(+) + 3-hydroxytetracosanoyl-CoA  (endoplasmic reticulum membrane)
   Genes: YBR159W
   Evidence: PMID 22345606

57. B-hydroxyacyl-CoA dehydratase (trans-tetracos-2-enoyl-CoA), EC 4.2.1.134
   3-hydroxytetracosanoyl-CoA <-> H2O + trans-tetracos-2-enoyl-CoA  (endoplasmic reticulum membrane)
   Genes: YJL097W
   Evidence: PMID 22345606

58. trans-2-enoyl-CoA reductase (n-C24:0CoA), EC 1.3.1.93
   H+ + NADPH + trans-tetracos-2-enoyl-CoA -> tetracosanoyl-CoA + NADP(+)  (endoplasmic reticulum membrane)
   Genes: YDL015C
   Evidence: PMID 22345606

59. elongase III (3-oxohexacosanoyl-CoA), EC 2.3.1.199
   malonyl-CoA + H+ + tetracosanoyl-CoA -> CO2 + CoA + 3-oxohexacosanoyl-CoA  (endoplasmic reticulum membrane)
   Genes: YLR372W
   Evidence: PMID 22345606

60. B-ketoacyl-CoA reductase ((S)-3-hydroxyhexacosanoyl-CoA), EC 1.1.1.330
   H+ + 3-oxohexacosanoyl-CoA + NADPH -> NADP(+) + (S)-3-hydroxyhexacosanoyl-CoA  (endoplasmic reticulum membrane)
   Genes: YBR159W
   Evidence: PMID 22345606

61. B-hydroxyacyl-CoA dehydratase (trans-hexacos-2-enoyl-CoA), EC 4.2.1.134
   (S)-3-hydroxyhexacosanoyl-CoA <-> H2O + trans-hexacos-2-enoyl-CoA  (endoplasmic reticulum membrane)
   Genes: YJL097W
   Evidence: PMID 22345606

62. trans-2-enoyl-CoA reductase (n-C26:0CoA), EC 1.3.1.93
   H+ + NADPH + trans-hexacos-2-enoyl-CoA -> NADP(+) + hexacosanoyl-CoA  (endoplasmic reticulum membrane)
   Genes: YDL015C
   Evidence: PMID 22345606

63. stearoyl-CoA desaturase (n-C18:0CoA -> n-C18:1CoA), ER membrane, EC 1.14.19.1
   H+ + stearoyl-CoA + oxygen + NADH -> 2 H2O + NAD + oleoyl-CoA  (endoplasmic reticulum membrane)
   Genes: YGL055W
   Evidence: PMID 22345606

64. fatty-acid--CoA ligase (octadecenoate), ER membrane, EC 6.2.1.3
   CoA + ATP + oleate <-> oleoyl-CoA + AMP + diphosphate  (endoplasmic reticulum membrane)
   Genes: YOR317W or YOR317W
   Evidence: PMID 22345606

65. fatty-acid--CoA ligase (octadecanoate), ER membrane, EC 6.2.1.3
   CoA + ATP + stearate <-> stearoyl-CoA + AMP + diphosphate  (endoplasmic reticulum membrane)
   Genes: YOR317W or YOR317W
   Evidence: PMID 22345606

66. fatty-acid--CoA ligase (dodecanoate), ER membrane, EC 6.2.1.3
   CoA + ATP + laurate <-> lauroyl-CoA + AMP + diphosphate  (endoplasmic reticulum membrane)
   Genes: YOR317W or YOR317W
   Evidence: PMID 22345606

67. fatty-acid--CoA ligase (dodecanoate), lipid particle, EC 6.2.1.3
   CoA + ATP + laurate <-> diphosphate + AMP + lauroyl-CoA  (lipid particle)
   Genes: YOR317W or YOR317W
   Evidence: PMID 22345606

68. fatty-acid--CoA ligase (tetradecanoate), lipid particle, EC 6.2.1.3
   CoA + ATP + myristate <-> diphosphate + AMP + myristoyl-CoA  (lipid particle)
   Genes: YOR317W or YOR317W
   Evidence: PMID 22345606

69. fatty-acid--CoA ligase (hexadecanoate), lipid particle, EC 6.2.1.3
   CoA + ATP + palmitate <-> diphosphate + AMP + palmitoyl-CoA  (lipid particle)
   Genes: YOR317W or YOR317W
   Evidence: PMID 22345606

70. fatty-acid--CoA ligase (hexadecenoate), lipid particle, EC 6.2.1.3
   CoA + ATP + palmitoleate <-> diphosphate + AMP + palmitoleoyl-CoA(4-)  (lipid particle)
   Genes: YOR317W or YOR317W
   Evidence: PMID 22345606

71. fatty-acid--CoA ligase (octadecanoate), lipid particle, EC 6.2.1.3
   CoA + ATP + stearate <-> diphosphate + AMP + stearoyl-CoA  (lipid particle)
   Genes: YOR317W or YOR317W
   Evidence: PMID 22345606

72. fatty-acid--CoA ligase (octadecenoate), lipid particle, EC 6.2.1.3
   CoA + ATP + oleate <-> diphosphate + AMP + oleoyl-CoA  (lipid particle)
   Genes: YOR317W or YOR317W
   Evidence: PMID 22345606

73. fatty-acid--CoA ligase (hexadecenoate), peroxisome, EC 6.2.1.3
   ATP + CoA + palmitoleate <-> AMP + diphosphate + palmitoleoyl-CoA(4-)  (peroxisome)
   Genes: YER015W
   Evidence: PMID 22345606

74. acyl-CoA oxidase (palmitoleoyl-CoA), EC 1.3.3.6
   oxygen + palmitoleoyl-CoA(4-) -> hydrogen peroxide + trans-2,cis-9-hexadecadienoyl-CoA  (peroxisome)
   Genes: YGL205W
   Evidence: PMID 12697341

75. fatty-acid--CoA ligase (octadecanoate), peroxisome, EC 6.2.1.3
   ATP + CoA + stearate <-> AMP + diphosphate + stearoyl-CoA  (peroxisome)
   Genes: YER015W
   Evidence: PMID 22345606

76. acyl-CoA oxidase (octadecanoyl-CoA), EC 1.3.3.6
   oxygen + stearoyl-CoA -> hydrogen peroxide + trans-octadec-2-enoyl-CoA  (peroxisome)
   Genes: YGL205W

77. fatty-acid--CoA ligase (octadecenoate), peroxisome, EC 6.2.1.3
   ATP + CoA + oleate <-> AMP + diphosphate + oleoyl-CoA  (peroxisome)
   Genes: YER015W
   Evidence: PMID 22345606

78. acyl-CoA oxidase (oleoyl-CoA), EC 1.3.3.6
   oleoyl-CoA + oxygen -> hydrogen peroxide + trans-2,cis-9-octadecadienoyl-CoA  (peroxisome)
   Genes: YGL205W
   Evidence: PMID 12697341

79. fatty-acid--CoA ligase (arachidate), cell envelope, EC 6.2.1.3
   ATP + CoA + arachidate <-> AMP + diphosphate + icosanoyl-CoA  (cell envelope)
   Genes: YOR317W or YOR317W
   Evidence: PMID 22345606

80. fatty-acid--CoA ligase (behenate), cell envelope, EC 6.2.1.3
   ATP + CoA + behenate <-> AMP + diphosphate + docosanoyl-CoA  (cell envelope)
   Genes: YOR317W or YOR317W
   Evidence: PMID 22345606

81. fatty-acid--CoA ligase (lignoceric acid), cell envelope, EC 6.2.1.3
   ATP + CoA + lignoceric acid <-> AMP + diphosphate + tetracosanoyl-CoA  (cell envelope)
   Genes: YOR317W or YOR317W
   Evidence: PMID 22345606

82. fatty-acid--CoA ligase (cerotic acid), cell envelope, EC 6.2.1.3
   ATP + CoA + cerotic acid <-> AMP + diphosphate + hexacosanoyl-CoA  (cell envelope)
   Genes: YOR317W or YOR317W
   Evidence: PMID 22345606

83. acetyl-CoA C-acyltransferase (acetyl-CoA), EC 2.3.1.16
   CoA + acetoacetyl-CoA -> 2 acetyl-CoA  (peroxisome)
   Genes: YIL160C
   Evidence: PMID 12697341

84. acetyl-CoA C-acyltransferase (butanoyl-CoA), EC 2.3.1.16
   CoA + 3-oxohexanoyl-CoA -> acetyl-CoA + butanoyl-CoA  (peroxisome)
   Genes: YIL160C
   Evidence: PMID 12697341

85. acyl-CoA oxidase (butanoyl-CoA), EC 1.3.3.6
   oxygen + butanoyl-CoA -> hydrogen peroxide + but-2-enoyl-CoA  (peroxisome)
   Genes: YGL205W
   Evidence: PMID 12697341

86. acetyl-CoA C-acyltransferase (hexanoyl-CoA), EC 2.3.1.16
   CoA + 3-oxooctanoyl-CoA -> acetyl-CoA + hexanoyl-CoA  (peroxisome)
   Genes: YIL160C
   Evidence: PMID 12697341

87. acyl-CoA oxidase (hexanoyl-CoA), EC 1.3.3.6
   oxygen + hexanoyl-CoA -> hydrogen peroxide + trans-hex-2-enoyl-CoA  (peroxisome)
   Genes: YGL205W
   Evidence: PMID 12697341

88. acetyl-CoA C-acyltransferase (stearoyl-CoA), EC 2.3.1.16
   CoA + 3-oxoicosanoyl-CoA -> acetyl-CoA + stearoyl-CoA  (peroxisome)
   Genes: YIL160C
   Evidence: PMID 12697341

89. acetyl-CoA C-acyltransferase (icosanoyl-CoA), EC 2.3.1.16
   CoA + 3-oxodocosanoyl-CoA -> acetyl-CoA + icosanoyl-CoA  (peroxisome)
   Genes: YIL160C
   Evidence: PMID 12697341

90. acyl-CoA oxidase (icosanoyl-CoA), EC 1.3.3.6
   oxygen + icosanoyl-CoA -> hydrogen peroxide + trans-icos-2-enoyl-CoA  (peroxisome)
   Genes: YGL205W
   Evidence: PMID 12697341

91. acetyl-CoA C-acyltransferase (docosanoyl-CoA), EC 2.3.1.16
   CoA + 3-oxotetracosanoyl-CoA -> acetyl-CoA + docosanoyl-CoA  (peroxisome)
   Genes: YIL160C
   Evidence: PMID 12697341

92. acyl-CoA oxidase (docosanoyl-CoA), EC 1.3.3.6
   oxygen + docosanoyl-CoA -> hydrogen peroxide + trans-docos-2-enoyl-CoA  (peroxisome)
   Genes: YGL205W
   Evidence: PMID 12697341

93. acetyl-CoA C-acyltransferase (cis-tetradec-7-enoyl-CoA), EC 2.3.1.16
   CoA + 3-oxo-cis-hexadec-9-enoyl-CoA -> acetyl-CoA + cis-tetradec-7-enoyl-CoA  (peroxisome)
   Genes: YIL160C
   Evidence: PMID 12697341

94. acyl-CoA oxidase (cis-tetradec-7-enoyl-CoA), EC 1.3.3.6
   oxygen + cis-tetradec-7-enoyl-CoA -> hydrogen peroxide + trans-2,cis-7-tetradecadienoyl-CoA  (peroxisome)
   Genes: YGL205W
   Evidence: PMID 12697341

95. acetyl-CoA C-acyltransferase (cis-dodec-5-enoyl-CoA), EC 2.3.1.16
   CoA + 3-oxo-cis-tetradec-7-enoyl-CoA -> acetyl-CoA + cis-dodec-5-enoyl-CoA  (peroxisome)
   Genes: YIL160C
   Evidence: PMID 12697341

96. acyl-CoA oxidase (cis-dodec-5-enoyl-CoA), EC 1.3.3.6
   oxygen + cis-dodec-5-enoyl-CoA -> hydrogen peroxide + trans-2,cis-5-dodecadienoyl-CoA  (peroxisome)
   Genes: YGL205W
   Evidence: PMID 12697341

97. acetyl-CoA C-acyltransferase (cis-dec-3-enoyl-CoA), EC 2.3.1.16
   CoA + 3-oxo-cis-dodec-5-enoyl-CoA -> acetyl-CoA + cis-dec-3-enoyl-CoA  (peroxisome)
   Genes: YIL160C
   Evidence: PMID 12697341

98. acetyl-CoA C-acyltransferase (cis-hexadec-7-enoyl-CoA), EC 2.3.1.16
   CoA + 3-oxo-cis-octadec-9-enoyl-CoA -> acetyl-CoA + cis-hexadec-7-enoyl-CoA  (peroxisome)
   Genes: YIL160C
   Evidence: PMID 12697341

99. acyl-CoA oxidase (cis-hexadec-7-enoyl-CoA), EC 1.3.3.6
   oxygen + cis-hexadec-7-enoyl-CoA -> hydrogen peroxide + trans-2,cis-7-hexadecadienoyl-CoA  (peroxisome)
   Genes: YGL205W
   Evidence: PMID 12697341

100. acetyl-CoA C-acyltransferase (cis-tetradec-5-enoyl-CoA), EC 2.3.1.16
   CoA + 3-oxo-cis-hexadec-7-enoyl-CoA -> acetyl-CoA + cis-tetradec-5-enoyl-CoA  (peroxisome)
   Genes: YIL160C
   Evidence: PMID 12697341

101. acyl-CoA oxidase (cis-tetradec-5-enoyl-CoA), EC 1.3.3.6
   oxygen + cis-tetradec-5-enoyl-CoA -> hydrogen peroxide + trans-2,cis-5-tetradecadienoyl-CoA  (peroxisome)
   Genes: YGL205W
   Evidence: PMID 12697341

102. acetyl-CoA C-acyltransferase (cis-dodec-3-enoyl-CoA), EC 2.3.1.16
   CoA + 3-oxo-cis-tetradec-5-enoyl-CoA -> acetyl-CoA + cis-dodec-3-enoyl-CoA  (peroxisome)
   Genes: YIL160C
   Evidence: PMID 12697341